Folate biosynthesis in Clostridium sp. CAG:1013
Subsystem of 1262769.0 (lanl/friendlyNets), a genome-scale metabolic model of Clostridium sp. CAG:1013. It holds 8 reactions and 6 genes.
The model file names no subsystems; reactions are grouped by the subsystem or pathway that their identifiers have in BiGG, VMH, KEGG or MetaCyc, so a group may be only a fragment of its pathway.

1. 2-amino-4-hydroxy-6-(D-erythro-1,2,3-trihydroxypropyl)-7,8-dihydropteridine glycolaldehyde-lyase, EC 4.1.2.25
   Dihydroneopterin ⇌ Glycolaldehyde + 6-hydroxymethyl dihydropterin  (cytosol)
   Genes: CCX38500.1

2. ATP:2-amino-4-hydroxy-6-hydroxymethyl-7,8-dihydropteridine 6'-pyrophosphotransferase, EC 2.7.6.3
   ATP + 6-hydroxymethyl dihydropterin → AMP + H+ + 2-Amino-4-hydroxy-6-hydroxymethyl-7-8-dihydropteridinediphosphate  (cytosol)
   Genes: CCX38501.1

3. 2-amino-4-hydroxy-6-hydroxymethyl-7,8-dihydropteridine-diphosphate:4-aminobenzoate 2-amino-4-hydroxydihydropteridine-6-methenyltransferase, EC 2.5.1.15
   ABEE + 2-Amino-4-hydroxy-6-hydroxymethyl-7-8-dihydropteridinediphosphate → PPi + H+ + Dihydropteroate  (cytosol)
   Genes: CCX38499.1 or CCX38501.1

4. 2-amino-4-hydroxy-6-hydroxymethyl-7,8-dihydropteridine:4-aminobenzoate 2-amino-4-hydroxydihydropteridine-6-methenyltransferase, EC 2.5.1.15
   ABEE + 6-hydroxymethyl dihydropterin ⇌ H2O + Dihydropteroate  (cytosol)
   Genes: CCX38499.1 or CCX38501.1

5. 7,8-dihydropteroate:L-glutamate ligase (ADP-forming), EC 6.3.2.12, 6.3.2.17
   ATP + L-Glutamate + Dihydropteroate → Dihydrofolate + ADP + Phosphate + H+  (cytosol)
   Genes: CCX38876.1 and CCX38876.1

6. 2,5-Diaminopyrimidine nucleoside triphosphate mutase, EC 3.5.4.16
   2,5-Diaminopyrimidine nucleoside triphosphate ⇌ 2,5-Diamino-6-(5'-triphosphoryl-3',4'-trihydroxy-2'-oxopentyl)- amino-4-oxopyrimidine  (cytosol)
   Genes: CCX37093.1

7. 2-Amino-4-hydroxy-6-(erythro-1,2,3-trihydroxypropyl) dihydropteridine triphosphate hydrolase, EC 3.5.4.16
   2,5-Diamino-6-(5'-triphosphoryl-3',4'-trihydroxy-2'-oxopentyl)- amino-4-oxopyrimidine → 7,8-Dihydroneopterin 3'-triphosphate + H2O  (cytosol)
   Genes: CCX37218.1

8. Tetrahydrofolate:L-glutamate gamma-ligase (ADP-forming), EC 6.3.2.17
   ATP + L-Glutamate + Tetrahydrofolate → THF-L-glutamate + ADP + Phosphate + H+  (cytosol)
   Genes: CCX38876.1

Genes: CCX38499.1, CCX38501.1, CCX38500.1, CCX37218.1, CCX37093.1, CCX38876.1